Pathway: Vitamin B6 metabolism - Escherichia coli ATCC 8739
KEGG pathway ecl00750
Organism: Escherichia coli ATCC 8739 (Prokaryotes > Bacteria > Enterobacteria > Escherichia)
Projected from a reference pathway through KEGG orthologs, so not all of it need apply to this organism.
Class: Metabolism > Metabolism of cofactors and vitamins

[Pyridoxal phosphate biosynthesis, erythrose-4P => pyridoxal-P (module M00124, complete in this genome)]
1) D-Erythrose 4-phosphate <=> 4-Phospho-D-erythronate. D-Erythrose 4-phosphate + NAD+ + H2O <=> 4-Phospho-D-erythronate + NADH + H+ (R01825, EC 1.2.1.72). Catalysed by D-erythrose 4-phosphate dehydrogenase: EcolC_0783.
2) 4-Phospho-D-erythronate <=> 2-Oxo-3-hydroxy-4-phosphobutanoate. 4-Phospho-D-erythronate + NAD+ <=> 2-Oxo-3-hydroxy-4-phosphobutanoate + NADH + H+ (R04210, EC 1.1.1.290). Catalysed by erythronate-4-phosphate dehydrogenase: EcolC_1332.
3) 2-Oxo-3-hydroxy-4-phosphobutanoate <=> O-Phospho-4-hydroxy-L-threonine. O-Phospho-4-hydroxy-L-threonine + 2-Oxoglutarate <=> 2-Oxo-3-hydroxy-4-phosphobutanoate + L-Glutamate (R05085, EC 2.6.1.52). Catalysed by phosphoserine aminotransferase: EcolC_2689.
4) O-Phospho-4-hydroxy-L-threonine => 2-Amino-3-oxo-4-phosphonooxybutyrate. O-Phospho-4-hydroxy-L-threonine + NAD+ <=> 2-Amino-3-oxo-4-phosphonooxybutyrate + NADH + H+ (R05681, EC 1.1.1.262). Catalysed by 4-hydroxythreonine-4-phosphate dehydrogenase: EcolC_3603.
5) 2-Amino-3-oxo-4-phosphonooxybutyrate => 3-Amino-2-oxopropyl phosphate. 2-Amino-3-oxo-4-phosphonooxybutyrate <=> 3-Amino-2-oxopropyl phosphate + CO2 (R07406, EC 1.1.1.262). Catalysed by 4-hydroxythreonine-4-phosphate dehydrogenase: EcolC_3603.
6) 3-Amino-2-oxopropyl phosphate => Pyridoxine phosphate. 3-Amino-2-oxopropyl phosphate + 1-Deoxy-D-xylulose 5-phosphate <=> Pyridoxine phosphate + Orthophosphate + 2 H2O (R05838, EC 2.6.99.2). Catalysed by pyridoxine 5-phosphate synthase: EcolC_1113.
7) Pyridoxine phosphate => Pyridoxal phosphate. Pyridoxine phosphate + Oxygen <=> Hydrogen peroxide + Pyridoxal phosphate (R00278, EC 1.4.3.5). Catalysed by pyridoxamine 5'-phosphate oxidase: EcolC_1991.

[Further reactions]
O-Phospho-4-hydroxy-L-threonine => 4-Hydroxy-L-threonine. O-Phospho-4-hydroxy-L-threonine + H2O <=> 4-Hydroxy-L-threonine + Orthophosphate (R05086, EC 4.2.3.1). Catalysed by threonine synthase: EcolC_3651.
Pyridoxine <=> Pyridoxal. Pyridoxine + NADP+ <=> Pyridoxal + NADPH + H+ (R01708, EC 1.1.1.65). Catalysed by pyridoxine 4-dehydrogenase: EcolC_2252.
Pyridoxal => Pyridoxal phosphate. ATP + Pyridoxal <=> ADP + Pyridoxal phosphate (R00174, EC 2.7.1.35). Catalysed by pyridoxine kinase: EcolC_1260, EcolC_1993.
Pyridoxal phosphate => Pyridoxal. Pyridoxal phosphate + H2O <=> Pyridoxal + Orthophosphate (R00173, EC 3.1.3.74). Catalysed by pyridoxal phosphatase: EcolC_2896; sugar-phosphatase / pyridoxal phosphatase: EcolC_4182.
Pyridoxine <=> Pyridoxal. Pyridoxine + Oxygen <=> Pyridoxal + Hydrogen peroxide (R01711, EC 1.4.3.5). Catalysed by pyridoxamine 5'-phosphate oxidase: EcolC_1991.
Pyridoxine => Pyridoxine phosphate. ATP + Pyridoxine <=> ADP + Pyridoxine phosphate (R01909, EC 2.7.1.35). Catalysed by pyridoxine kinase: EcolC_1260, EcolC_1993.
Pyridoxine phosphate => Pyridoxine. Pyridoxine + Orthophosphate <=> Pyridoxine phosphate + H2O (R01911, EC 3.1.3.74). Catalysed by sugar-phosphatase / pyridoxal phosphatase: EcolC_4182.
Pyridoxamine phosphate => Pyridoxal phosphate. Pyridoxamine phosphate + H2O + Oxygen <=> Pyridoxal phosphate + Ammonia + Hydrogen peroxide (R00277, EC 1.4.3.5). Catalysed by pyridoxamine 5'-phosphate oxidase: EcolC_1991.
Pyridoxamine <=> Pyridoxal. Pyridoxamine + H2O + Oxygen <=> Pyridoxal + Ammonia + Hydrogen peroxide (R01710, EC 1.4.3.5). Catalysed by pyridoxamine 5'-phosphate oxidase: EcolC_1991.
Pyridoxamine => Pyridoxamine phosphate. ATP + Pyridoxamine <=> ADP + Pyridoxamine phosphate (R02493, EC 2.7.1.35). Catalysed by pyridoxine kinase: EcolC_1260, EcolC_1993.

[Modules complete in this genome]
Pyridoxal phosphate biosynthesis, erythrose-4P => pyridoxal-P (M00124)
